Lactobacillus acetotolerans strain UBA4970 (Tjmoutinho/Lactobacillus): Pyrimidine metabolism
Organism: Lactobacillus acetotolerans
27 reactions and 30 genes.
The model file names no subsystems; reactions are grouped by the subsystem or pathway that their identifiers have in BiGG, VMH, KEGG or MetaCyc, so a group may be only a fragment of its pathway.

1. ATP:CMP phosphotransferase (rxn00364_c), EC 2.7.4.14, 2.7.4.25
   ATP + CMP + H+ <=> ADP + CDP  (cytosol)
   Genes: 1600_._13_._peg_._59 or 1600_._13_._peg_._757

2. ATP:dCMP phosphotransferase (rxn01219_c), EC 2.7.4.14, 2.7.4.25
   ATP + H+ + dCMP <=> ADP + dCDP  (cytosol)
   Genes: 1600_._13_._peg_._59 or 1600_._13_._peg_._757

3. dCMP aminohydrolase (rxn01217_c), EC 3.5.4.12
   H2O + H+ + dCMP => NH3 + dUMP  (cytosol)
   Genes: 1600_._13_._peg_._88

4. ATP:deoxyuridine 5'-phosphotransferase (rxn01518_c), EC 2.7.1.21
   ATP + Deoxyuridine <=> ADP + H+ + dUMP  (cytosol)
   Genes: 1600_._13_._peg_._821

5. ATP:dUMP phosphotransferase (rxn01517_c), EC 2.7.4.4, 2.7.4.9
   ATP + H+ + dUMP <=> ADP + dUDP  (cytosol)
   Genes: 1600_._13_._peg_._637

6. 5,10-Methylenetetrahydrofolate:dUMP C-methyltransferase (rxn01520_c), EC 2.1.1.45
   5-10-Methylenetetrahydrofolate + dUMP => dTMP + Dihydrofolate  (cytosol)
   Genes: 1600_._13_._peg_._234

7. ATP:thymidine 5'-phosphotransferase (rxn01143_c), EC 2.7.1.21
   ATP + Thymidine <=> ADP + H+ + dTMP  (cytosol)
   Genes: 1600_._13_._peg_._821

8. ATP:dTMP phosphotransferase (rxn01513_c), EC 2.7.4.12, 2.7.4.13, 2.7.4.9
   ATP + H+ + dTMP <=> ADP + dTDP  (cytosol)
   Genes: 1600_._13_._peg_._44

9. dCTP aminohydrolase (dUMP-forming) (rxn05059_c), EC 3.5.4.30
   PPi + NH3 + H+ + dUMP => 2 H2O + dCTP  (cytosol)

10. Orotidine-5'-phosphate:diphosphate phospho-alpha-D-ribosyl-transferase (rxn01362_c), EC 2.4.2.10
   PRPP + Orotate => PPi + H+ + Orotidylic acid  (cytosol)
   Genes: 1600_._13_._peg_._1025

11. orotidine-5'-phosphate carboxy-lyase (UMP-forming) (rxn00710_c), EC 4.1.1.23
   H+ + Orotidylic acid => CO2 + UMP  (cytosol)
   Genes: 1600_._13_._peg_._1026

12. ATP:UMP phosphotransferase (rxn00119_c), EC 2.7.4.14, 2.7.4.22, 2.7.4.4
   ATP + H+ + UMP <=> ADP + UDP  (cytosol)
   Genes: 1600_._13_._peg_._260 or 1600_._13_._peg_._637

13. (S)-Dihydroorotate amidohydrolase (rxn01465_c), EC 3.5.2.3
   H2O + S-Dihydroorotate <=> H+ + N-Carbamoyl-L-aspartate  (cytosol)
   Genes: 1600_._13_._peg_._1030

14. ITP:cytidine 5'-phosphotransferase (rxn00707_c), EC 2.7.1.48
   ITP + Cytidine <=> CMP + H+ + IDP  (cytosol)
   Genes: 1600_._13_._peg_._59 or 1600_._13_._peg_._757

15. 2',3'-Cyclic CMP 3'-nucleotidohydrolase (rxn02762_c), EC 3.1.4.16
   H2O + 2',3'-Cyclic CMP => H+ + 3'-CMP  (cytosol)
   Genes: 1600_._13_._peg_._72

16. 2',3'-Cyclic UMP 3'-nucleotidohydrolase (rxn02522_c), EC 3.1.4.16
   H2O + 2',3'-Cyclic UMP => H+ + 3'-UMP  (cytosol)
   Genes: 1600_._13_._peg_._72

17. UTP:L-glutamine amido-ligase (ADP-forming) (rxn00412_c), EC 6.3.4.2
   H2O + ATP + L-Glutamine + UTP => ADP + Phosphate + L-Glutamate + CTP + 2 H+  (cytosol)
   Genes: 1600_._13_._peg_._163

18. UTP:ammonia ligase(ADP-forming) (rxn00410_c), EC 6.3.4.2
   ATP + NH3 + UTP <=> ADP + Phosphate + CTP + 2 H+  (cytosol)
   Genes: 1600_._13_._peg_._163

19. hydrogen-carbonate:L-glutamine amido-ligase (ADP-forming, carbamate-phosphorylating) (rxn00414_c), EC 6.3.5.5
   H2O + 2 ATP + L-Glutamine + H2CO3 => 2 ADP + Phosphate + L-Glutamate + 2 H+ + Carbamoylphosphate  (cytosol)
   Genes: (1600_._13_._peg_._1031 or 1600_._13_._peg_._661) and (1600_._13_._peg_._1032 or 1600_._13_._peg_._1033 or 1600_._13_._peg_._660)

20. Carbamoyl-phosphate:L-aspartate carbamoyltransferase (rxn01018_c), EC 2.1.3.2
   L-Aspartate + Carbamoylphosphate => Phosphate + H+ + N-Carbamoyl-L-aspartate  (cytosol)
   Genes: 1600_._13_._peg_._1029

21. Deoxycytidine aminohydrolase (rxn01800_c), EC 3.5.4.14, 3.5.4.5
   H2O + H+ + Deoxycytidine => NH3 + Deoxyuridine  (cytosol)
   Genes: 1600_._13_._peg_._645

22. Cytidine aminohydrolase (rxn01368_c), EC 3.5.4.5
   H2O + H+ + Cytidine => NH3 + Uridine  (cytosol)
   Genes: 1600_._13_._peg_._645

23. Uridine:phosphate alpha-D-ribosyltransferase (rxn01366_c), EC 2.4.2.2, 2.4.2.3
   Phosphate + Uridine <=> Uracil + Ribose 1-phosphate  (cytosol)
   Genes: 1600_._13_._peg_._172 or 1600_._13_._peg_._173

24. uracil hydro-lyase (adding D-ribose 5-phosphate;pseudouridine-5'-phosphate-forming) (rxn00776_c), EC 3.2.-.-, 4.2.1.70
   Uracil + ribose-5-phosphate => H2O + Pseudouridine 5'-phosphate  (cytosol)
   Genes: 1600_._13_._peg_._62 and 1600_._13_._peg_._662

25. UMP:diphosphate phospho-alpha-D-ribosyltransferase (rxn00711_c), EC 2.4.2.9
   Uracil + PRPP => PPi + H+ + UMP  (cytosol)
   Genes: (1600_._13_._peg_._1028 or 1600_._13_._peg_._1267) and 1600_._13_._peg_._825

26. dUTP nucleotidohydrolase (rxn01519_c), EC 3.6.1.19, 3.6.1.23
   H2O + dUTP => PPi + 2 H+ + dUMP  (cytosol)
   Genes: 1600_._13_._peg_._625 or 1600_._13_._peg_._1356

27. NADPH:oxidized-thioredoxin oxidoreductase (rxn05289_c), EC 1.6.4.5, 1.8.1.9
   NADPH + H+ + trdox <=> NADP + trdrd  (cytosol)
   Genes: 1600_._13_._peg_._1153